iCTH669 (Wheaties91/ctherm_tsacch_coculture): Galactose metabolism
Organism: an organism or community that the file does not name
3 reactions and 3 genes.
The model file names no subsystems; reactions are grouped by the subsystem or pathway that their identifiers have in BiGG, VMH, KEGG or MetaCyc, so a group may be only a fragment of its pathway.

- D Tagatose 6 phosphate c + UTP_c => H plus c + D Tagatose 1 6 biphosphate c + UDP_c in the cytosol. Phosphofructokinase (tagatose, UTP) (EC 2.7.1.11), encoded by GenBank_6__phosphofructokinase_Clo1313_0997 or GenBank_phosphofructokinase_Clo1313_1876.
- Glucose 1 phosphate c + UTP_c + H plus c <=> PPi_c + UDP glucose c in the cytosol. UTP-glucose-1-phosphate uridylyltransferase (EC 2.7.7.9), encoded by GenBank_UTP__glucose__1__phosphate_uridylyltransferase_Clo1313_2847.
- ITP_c + D Tagatose 6 phosphate c => H plus c + IDP_c + D Tagatose 1 6 biphosphate c in the cytosol. Phosphofructokinase (tagatose, ITP) (EC 2.7.1.11), encoded by GenBank_6__phosphofructokinase_Clo1313_0997 or GenBank_phosphofructokinase_Clo1313_1876.